AGORA2 Enterococcus faecalis B1678: Glycerophospholipid metabolism (part 1 of 2)
Organism: Enterococcus faecalis B1678
150 reactions and 22 genes.

1. 14-methyl-hexa-decanoyl-ACP[acyl-carrier-protein] transferase (AIHPDCOATA), EC 2.3.1.180
   14-methyl-hexa-decanoyl-ACP + Coenzyme A ⇌ acyl carrier protein + fa12coa,Anteiso-C17:0 CoA Anteisoheptadecanoyl-CoA  (cytosol)
   Genes: Enterococcus_faecalis_B1678__.RAST.CDS.3300

2. 2-methylbutanoyl-CoA[acyl-carrier-protein] transferase (2MBCOATA), EC 2.3.1.180
   2-methylbutanoyl-CoA(4-) + acyl carrier protein ⇌ 2-methylbutanoyl-ACP,2-methylbutyryl-ACP + Coenzyme A  (cytosol)
   Genes: Enterococcus_faecalis_B1678__.RAST.CDS.3300

3. 12-methyl-tetra-decanoyl-ACP[acyl-carrier-protein] transferase (AIPDCOATA), EC 2.3.1.180
   12-methyl-tetra-decanoyl-ACP + Coenzyme A ⇌ acyl carrier protein + fa4coa,Anteiso-C15:0 CoA Anteisopentadecanoyl-CoA  (cytosol)
   Genes: Enterococcus_faecalis_B1678__.RAST.CDS.3300

4. 2-methylpropionyl-CoA[acyl-carrier-protein] transferase (IBCOATA), EC 2.3.1.180
   acyl carrier protein + isobutyryl-CoA(4-) ⇌ 2-methylpropionyl-ACP,isobutyryl-ACP + Coenzyme A  (cytosol)
   Genes: Enterococcus_faecalis_B1678__.RAST.CDS.3300

5. 14-methyl-pentadecanoyl-ACP[acyl-carrier-protein] transferase (IHDCOATA), EC 2.3.1.180
   14-methyl-pentadecanoyl-ACP + Coenzyme A ⇌ acyl carrier protein + fa6coa,Iso-C16:0 CoA Isohexadecanoyl-CoA  (cytosol)
   Genes: Enterococcus_faecalis_B1678__.RAST.CDS.3300

6. 15-methyl-hexa-decanoyl-ACP[acyl-carrier-protein] transferase (IHPDCOATA), EC 2.3.1.180
   15-methyl-hexa-decanoyl-ACP + Coenzyme A ⇌ acyl carrier protein + fa11coa, Iso-C17:0 CoA Isoheptadecanoyl-CoA  (cytosol)
   Genes: Enterococcus_faecalis_B1678__.RAST.CDS.3300

7. 13-methyl-tetra-decanoyl-ACP[acyl-carrier-protein] transferase (IPDCOATA), EC 2.3.1.180
   13-methyl-tetra-decanoyl-ACP + Coenzyme A ⇌ acyl carrier protein + fa3coa,Iso-C15:0 CoA Isopentadecanoyl-CoA  (cytosol)
   Genes: Enterococcus_faecalis_B1678__.RAST.CDS.3300

8. 12-methyl-tridecanoyl-ACP[acyl-carrier-protein] transferase (ITDCOATA), EC 2.3.1.180
   12-methyl-tridecanoyl-ACP + Coenzyme A ⇌ acyl carrier protein + fa1coa,Iso-C14:0 CoA Isotetradecanoyl-CoA  (cytosol)
   Genes: Enterococcus_faecalis_B1678__.RAST.CDS.3300

9. 3-methylbutanoyl-CoA[acyl-carrier-protein] transferase (IVCOATA), EC 2.3.1.180
   acyl carrier protein + Isovaleryl-CoA ⇌ 3-methylbutanoyl-ACP,isovaleryl-ACP + Coenzyme A  (cytosol)
   Genes: Enterococcus_faecalis_B1678__.RAST.CDS.3300

10. hexadecanoyl-ACP[acyl-carrier-protein] transferase (PMTCOATA), EC 2.3.1.180
   Coenzyme A + Palmitoyl-ACP (n-C16:0ACP) ⇌ acyl carrier protein + Palmitoyl-CoA (n-C16:0CoA)  (cytosol)
   Genes: Enterococcus_faecalis_B1678__.RAST.CDS.3300

11. stearyl-ACP[acyl-carrier-protein] transferase (STCOATA), EC 2.3.1.180
   Coenzyme A + Octadecanoyl-ACP (n-C18:0ACP) ⇌ acyl carrier protein + Stearoyl-CoA (n-C18:0CoA)  (cytosol)
   Genes: Enterococcus_faecalis_B1678__.RAST.CDS.3300

12. tetradecanoyl-ACP[acyl-carrier-protein] transferase (TDCOATA), EC 2.3.1.180
   Coenzyme A + Myristoyl-ACP (n-C14:0ACP) ⇌ acyl carrier protein + Tetradecanoyl-CoA (n-C14:0CoA)  (cytosol)
   Genes: Enterococcus_faecalis_B1678__.RAST.CDS.3300

13. myristoyl-1-acylglycerol-3-phosphate O-acyltransferase (ACOAAGPAT140), EC 2.3.1.51
   1-tetradecanoyl-sn-glycerol 3-phosphate + Tetradecanoyl-CoA (n-C14:0CoA) → Coenzyme A + 1,2-ditetradecanoyl-sn-glycerol 3-phosphate  (cytosol)
   Genes: Enterococcus_faecalis_B1678__.RAST.CDS.3122

14. CDP-diacylglycerol synthetase (n-C14:0) (DASYN140), EC 2.7.7.41
   CTP + proton + 1,2-ditetradecanoyl-sn-glycerol 3-phosphate → CDP-1,2-ditetradecanoylglycerol + Diphosphate  (cytosol)
   Genes: Enterococcus_faecalis_B1678__.RAST.CDS.2975

15. Phosphatidylglycerol synthase (n-C14:0) (PGSA140), EC 2.7.8.5
   CDP-1,2-ditetradecanoylglycerol + Glycerol 3-phosphate → CMP + proton + Phosphatidylglycerophosphate (ditetradecanoyl, n-C14:0)  (cytosol)
   Genes: Enterococcus_faecalis_B1678__.RAST.CDS.563

16. stearoyl-1-acylglycerol-3-phosphate O-acyltransferase (ACOAAGPAT180), EC 2.3.1.51
   1-octadecanoyl-sn-glycerol 3-phosphate + Stearoyl-CoA (n-C18:0CoA) → Coenzyme A + 1,2-dioctadecanoyl-sn-glycerol 3-phosphate  (cytosol)
   Genes: Enterococcus_faecalis_B1678__.RAST.CDS.3122

17. CDP-diacylglycerol synthetase (n-C18:0) (DASYN180), EC 2.7.7.41
   CTP + proton + 1,2-dioctadecanoyl-sn-glycerol 3-phosphate → CDP-1,2-dioctadecanoylglycerol + Diphosphate  (cytosol)
   Genes: Enterococcus_faecalis_B1678__.RAST.CDS.2975

18. Phosphatidylglycerol synthase (n-C18:0) (PGSA180), EC 2.7.8.5
   CDP-1,2-dioctadecanoylglycerol + Glycerol 3-phosphate → CMP + proton + Phosphatidylglycerophosphate (dioctadecanoyl, n-C18:0)  (cytosol)
   Genes: Enterococcus_faecalis_B1678__.RAST.CDS.563

19. phosphatidylglycerol phosphate phosphatase (n-C18:0) (PGPP180), EC 3.1.3.27
   Water + Phosphatidylglycerophosphate (dioctadecanoyl, n-C18:0) → Phosphatidylglycerol (dioctadecanoyl, n-C18:0) + hydrogenphosphate  (cytosol)

20. stearoyl-cardiolipin synthase (CLPNS180), EC 2.7.8.-
   2 Phosphatidylglycerol (dioctadecanoyl, n-C18:0) ⇌ cardiolipin (tetraoctadecanoyl, n-C18:0) + Glycerol  (cytosol)
   Genes: Enterococcus_faecalis_B1678__.RAST.CDS.1232 or Enterococcus_faecalis_B1678__.RAST.CDS.2176

21. myristoyl-cardiolipin synthase (CLPNS140), EC 2.7.8.-
   2 Phosphatidylglycerol (ditetradecanoyl, n-C14:0) ⇌ cardiolipin (tetratetradecanoyl, n-C14:0) + Glycerol  (cytosol)
   Genes: Enterococcus_faecalis_B1678__.RAST.CDS.2176 or Enterococcus_faecalis_B1678__.RAST.CDS.1232

22. palmitoyl-cardiolipin synthase (CLPNS160), EC 2.7.8.-
   2 Phosphatidylglycerol (dihexadecanoyl, n-C16:0) ⇌ cardiolipin (tetrahexadecanoyl, n-C16:0) + Glycerol  (cytosol)
   Genes: Enterococcus_faecalis_B1678__.RAST.CDS.1232 or Enterococcus_faecalis_B1678__.RAST.CDS.2176

23. anteisopentadecanoyl-cardiolipin synthase (CLPNSAI15), EC 2.7.8.-
   2 Phosphatidylglycerol (12-methyl-tetradecanoyl, anteiso-C15) ⇌ cardiolipin (12-methyl-tetradecanoyl, anteiso-C15) + Glycerol  (cytosol)
   Genes: Enterococcus_faecalis_B1678__.RAST.CDS.2176 or Enterococcus_faecalis_B1678__.RAST.CDS.1232

24. anteisoheptadecanoyl-cardiolipin synthase (CLPNSAI17), EC 2.7.8.-
   2 Phosphatidylglycerol (14-methyl-hexadecanoyl, anteiso-C17) ⇌ cardiolipin (14-methyl-hexadecanoyl, anteiso-C17) + Glycerol  (cytosol)
   Genes: Enterococcus_faecalis_B1678__.RAST.CDS.1232 or Enterococcus_faecalis_B1678__.RAST.CDS.2176

25. isotetradecanoyl-cardiolipin synthase (CLPNSI14), EC 2.7.8.-
   2 Phosphatidylglycerol (12-methyltridecanoyl, iso-C14) ⇌ cardiolipin (12-methyl-tridecanoyl, iso-C14) + Glycerol  (cytosol)
   Genes: Enterococcus_faecalis_B1678__.RAST.CDS.1232 or Enterococcus_faecalis_B1678__.RAST.CDS.2176

26. isopentadecanoyl-cardiolipin synthase (CLPNSI15), EC 2.7.8.-
   2 Phosphatidylglycerol (13-methyltetradecanoyl, iso-C15) ⇌ cardiolipin (13-methyl-tetradecanoyl, iso-C15) + Glycerol  (cytosol)
   Genes: Enterococcus_faecalis_B1678__.RAST.CDS.1232 or Enterococcus_faecalis_B1678__.RAST.CDS.2176

27. isohexadecanoyl-cardiolipin synthase (CLPNSI16), EC 2.7.8.-
   2 Phosphatidylglycerol (14-methylpentadecanoyl, iso-C16) ⇌ cardiolipin (14-methyl-pentadecanoyl, iso-C16) + Glycerol  (cytosol)
   Genes: Enterococcus_faecalis_B1678__.RAST.CDS.2176 or Enterococcus_faecalis_B1678__.RAST.CDS.1232

28. isoheptadecanoyl-cardiolipin synthase (CLPNSI17), EC 2.7.8.-
   2 Phosphatidylglycerol (15-methyl-hexadecanoyl, iso-C17) ⇌ cardiolipin (15-methyl-hexadecanoyl, iso-C17) + Glycerol  (cytosol)
   Genes: Enterococcus_faecalis_B1678__.RAST.CDS.2176 or Enterococcus_faecalis_B1678__.RAST.CDS.1232

29. Glycerol dehydrogenase (GLYCDx), EC 1.1.1.6
   Glycerol + Nicotinamide adenine dinucleotide → glycerone + proton + Nicotinamide adenine dinucleotide - reduced  (cytosol)
   Genes: Enterococcus_faecalis_B1678__.RAST.CDS.1484 or Enterococcus_faecalis_B1678__.RAST.CDS.1483 or Enterococcus_faecalis_B1678__.RAST.CDS.1936 or Enterococcus_faecalis_B1678__.RAST.CDS.558

30. Glycerol Kinase (GLYK), EC 2.7.1.30
   ATP + Glycerol → ADP + Glycerol 3-phosphate + proton  (cytosol)
   Genes: Enterococcus_faecalis_B1678__.RAST.CDS.2489

31. glycerol-3-phosphate acyltransferase (C12:0) (G3PAT120), EC 2.3.1.15
   Dodecanoyl-ACP (n-C12:0ACP) + Glycerol 3-phosphate → 1-acyl-sn-glycerol 3-phosphate(2-) + acyl carrier protein  (cytosol)
   Genes: Enterococcus_faecalis_B1678__.RAST.CDS.2208 and Enterococcus_faecalis_B1678__.RAST.CDS.531

32. 1-tetradecanoyl-sn-glycerol 3-phosphate O-acyltransferase (n-C12:0) (AGPAT120), EC 2.3.1.51
   1-acyl-sn-glycerol 3-phosphate(2-) + Dodecanoyl-ACP (n-C12:0ACP) → acyl carrier protein + 1,2-didodecanoyl-sn-glycerol 3-phosphate  (cytosol)
   Genes: Enterococcus_faecalis_B1678__.RAST.CDS.3122

33. CDP-diacylglycerol synthetase (n-C12:0) (DASYN120), EC 2.7.7.41
   CTP + proton + 1,2-didodecanoyl-sn-glycerol 3-phosphate → CDP-1,2-didodecanoylglycerol + Diphosphate  (cytosol)
   Genes: Enterococcus_faecalis_B1678__.RAST.CDS.2975

34. Phosphatidylglycerol synthase (n-C12:0) (PGSA120), EC 2.7.8.5
   CDP-1,2-didodecanoylglycerol + Glycerol 3-phosphate → CMP + proton + Phosphatidylglycerophosphate (didodecanoyl, n-C12:0)  (cytosol)
   Genes: Enterococcus_faecalis_B1678__.RAST.CDS.563

35. Lysophospholipase L1 (2-acylglycerophosphotidate, n-C12:0) (LPLIPAL1A120), EC 3.1.1.5
   1-acyl-sn-glycerol 3-phosphate(2-) + Water → laurate + Glycerol 3-phosphate + proton  (cytosol)
   Genes: Enterococcus_faecalis_B1678__.RAST.CDS.140

36. glycerol-3-phosphate acyltransferase (C14:0) (G3PAT140), EC 2.3.1.15
   Glycerol 3-phosphate + Myristoyl-ACP (n-C14:0ACP) → 1-tetradecanoyl-sn-glycerol 3-phosphate + acyl carrier protein  (cytosol)
   Genes: Enterococcus_faecalis_B1678__.RAST.CDS.2208 and Enterococcus_faecalis_B1678__.RAST.CDS.531

37. 1-tetradecanoyl-sn-glycerol 3-phosphate O-acyltransferase (n-C14:0) (AGPAT140), EC 2.3.1.51
   1-tetradecanoyl-sn-glycerol 3-phosphate + Myristoyl-ACP (n-C14:0ACP) → acyl carrier protein + 1,2-ditetradecanoyl-sn-glycerol 3-phosphate  (cytosol)
   Genes: Enterococcus_faecalis_B1678__.RAST.CDS.3122

38. Lysophospholipase L1 (2-acylglycerophosphotidate, n-C14:0) (LPLIPAL1A140), EC 3.1.1.5
   1-tetradecanoyl-sn-glycerol 3-phosphate + Water → Glycerol 3-phosphate + proton + tetradecanoate (n-C14:0)  (cytosol)
   Genes: Enterococcus_faecalis_B1678__.RAST.CDS.140

39. glycerol-3-phosphate acyltransferase (C14:1) (G3PAT141), EC 2.3.1.15
   Glycerol 3-phosphate + cis-tetradec-7-enoyl-[acyl-carrier protein] (n-C14:1) → 1-tetradec-7-enoyl-sn-glycerol 3-phosphate + acyl carrier protein  (cytosol)
   Genes: Enterococcus_faecalis_B1678__.RAST.CDS.531 and Enterococcus_faecalis_B1678__.RAST.CDS.2208

40. 1-tetradec-7-enoyl-sn-glycerol 3-phosphate O-acyltransferase (n-C14:1) (AGPAT141), EC 2.3.1.51
   1-tetradec-7-enoyl-sn-glycerol 3-phosphate + cis-tetradec-7-enoyl-[acyl-carrier protein] (n-C14:1) → acyl carrier protein + 1,2-ditetradec-7-enoyl-sn-glycerol 3-phosphate  (cytosol)
   Genes: Enterococcus_faecalis_B1678__.RAST.CDS.3122

41. CDP-diacylglycerol synthetase (n-C14:1) (DASYN141), EC 2.7.7.41
   CTP + proton + 1,2-ditetradec-7-enoyl-sn-glycerol 3-phosphate → CDP-1,2-ditetradec-7-enoylglycerol + Diphosphate  (cytosol)
   Genes: Enterococcus_faecalis_B1678__.RAST.CDS.2975

42. Phosphatidylglycerol synthase (n-C14:1) (PGSA141), EC 2.7.8.5
   CDP-1,2-ditetradec-7-enoylglycerol + Glycerol 3-phosphate → CMP + proton + Phosphatidylglycerophosphate (ditetradec-7-enoyl, n-C14:1)  (cytosol)
   Genes: Enterococcus_faecalis_B1678__.RAST.CDS.563

43. Lysophospholipase L1 (2-acylglycerophosphotidate, n-C14:1) (LPLIPAL1A141), EC 3.1.1.5
   1-tetradec-7-enoyl-sn-glycerol 3-phosphate + Water → Glycerol 3-phosphate + proton + tetradecenoate (n-C14:1)  (cytosol)
   Genes: Enterococcus_faecalis_B1678__.RAST.CDS.140

44. glycerol-3-phosphate acyltransferase (C16:0) (G3PAT160), EC 2.3.1.15
   Glycerol 3-phosphate + Palmitoyl-ACP (n-C16:0ACP) → 1-hexadecanoyl-sn-glycerol 3-phosphate + acyl carrier protein  (cytosol)
   Genes: Enterococcus_faecalis_B1678__.RAST.CDS.531 and Enterococcus_faecalis_B1678__.RAST.CDS.2208

45. palmitoyl-1-acylglycerol-3-phosphate O-acyltransferase (ACOAAGPAT160), EC 2.3.1.51
   1-hexadecanoyl-sn-glycerol 3-phosphate + Palmitoyl-CoA (n-C16:0CoA) → Coenzyme A + 1,2-dihexadecanoyl-sn-glycerol 3-phosphate  (cytosol)
   Genes: Enterococcus_faecalis_B1678__.RAST.CDS.3122

46. CDP-diacylglycerol synthetase (n-C16:0) (DASYN160), EC 2.7.7.41
   CTP + proton + 1,2-dihexadecanoyl-sn-glycerol 3-phosphate → CDP-1,2-dihexadecanoylglycerol + Diphosphate  (cytosol)
   Genes: Enterococcus_faecalis_B1678__.RAST.CDS.2975

47. Phosphatidylglycerol synthase (n-C16:0) (PGSA160), EC 2.7.8.5
   CDP-1,2-dihexadecanoylglycerol + Glycerol 3-phosphate → CMP + proton + Phosphatidylglycerophosphate (dihexadecanoyl, n-C16:0)  (cytosol)
   Genes: Enterococcus_faecalis_B1678__.RAST.CDS.563

48. 1-hexadecanoyl-sn-glycerol 3-phosphate O-acyltransferase (n-C16:0) (AGPAT160), EC 2.3.1.51
   1-hexadecanoyl-sn-glycerol 3-phosphate + Palmitoyl-ACP (n-C16:0ACP) → acyl carrier protein + 1,2-dihexadecanoyl-sn-glycerol 3-phosphate  (cytosol)
   Genes: Enterococcus_faecalis_B1678__.RAST.CDS.3122

49. Lysophospholipase L1 (2-acylglycerophosphotidate, n-C16:0) (LPLIPAL1A160), EC 3.1.1.5
   1-hexadecanoyl-sn-glycerol 3-phosphate + Water → Glycerol 3-phosphate + proton + Hexadecanoate (n-C16:0)  (cytosol)
   Genes: Enterococcus_faecalis_B1678__.RAST.CDS.140

50. glycerol-3-phosphate acyltransferase (C16:1) (G3PAT161), EC 2.3.1.15
   Glycerol 3-phosphate + cis-hexadec-9-enoyl-[acyl-carrier protein] (n-C16:1) → 1-hexadec-9-enoyl-sn-glycerol 3-phosphate + acyl carrier protein  (cytosol)
   Genes: Enterococcus_faecalis_B1678__.RAST.CDS.2208 and Enterococcus_faecalis_B1678__.RAST.CDS.531

51. 1-hexadec-7-enoyl-sn-glycerol 3-phosphate O-acyltransferase (n-C16:1) (AGPAT161), EC 2.3.1.51
   1-hexadec-9-enoyl-sn-glycerol 3-phosphate + cis-hexadec-9-enoyl-[acyl-carrier protein] (n-C16:1) → acyl carrier protein + 1,2-dihexadec-9-enoyl-sn-glycerol 3-phosphate  (cytosol)
   Genes: Enterococcus_faecalis_B1678__.RAST.CDS.3122

52. CDP-diacylglycerol synthetase (n-C16:1) (DASYN161), EC 2.7.7.41
   CTP + proton + 1,2-dihexadec-9-enoyl-sn-glycerol 3-phosphate → CDP-1,2-dihexadec-9-enoylglycerol + Diphosphate  (cytosol)
   Genes: Enterococcus_faecalis_B1678__.RAST.CDS.2975

53. Phosphatidylglycerol synthase (n-C16:1) (PGSA161), EC 2.7.8.5
   CDP-1,2-dihexadec-9-enoylglycerol + Glycerol 3-phosphate → CMP + proton + Phosphatidylglycerophosphate (dihexadec-9-enoyl, n-C16:1)  (cytosol)
   Genes: Enterococcus_faecalis_B1678__.RAST.CDS.563

54. Lysophospholipase L1 (2-acylglycerophosphotidate, n-C16:1) (LPLIPAL1A161), EC 3.1.1.5
   1-hexadec-9-enoyl-sn-glycerol 3-phosphate + Water → Glycerol 3-phosphate + proton + Hexadecenoate (n-C16:1)  (cytosol)
   Genes: Enterococcus_faecalis_B1678__.RAST.CDS.140

55. glycerol-3-phosphate acyltransferase (C18:0) (G3PAT180), EC 2.3.1.15
   Glycerol 3-phosphate + Octadecanoyl-ACP (n-C18:0ACP) → 1-octadecanoyl-sn-glycerol 3-phosphate + acyl carrier protein  (cytosol)
   Genes: Enterococcus_faecalis_B1678__.RAST.CDS.2208 and Enterococcus_faecalis_B1678__.RAST.CDS.531

56. 1-octadecanoyl-sn-glycerol 3-phosphate O-acyltransferase (n-C18:0) (AGPAT180), EC 2.3.1.51
   1-octadecanoyl-sn-glycerol 3-phosphate + Octadecanoyl-ACP (n-C18:0ACP) → acyl carrier protein + 1,2-dioctadecanoyl-sn-glycerol 3-phosphate  (cytosol)
   Genes: Enterococcus_faecalis_B1678__.RAST.CDS.3122

57. Lysophospholipase L1 (2-acylglycerophosphotidate, n-C18:0) (LPLIPAL1A180), EC 3.1.1.5
   1-octadecanoyl-sn-glycerol 3-phosphate + Water → Glycerol 3-phosphate + proton + octadecanoate (n-C18:0)  (cytosol)
   Genes: Enterococcus_faecalis_B1678__.RAST.CDS.140

58. glycerol-3-phosphate acyltransferase (C18:1) (G3PAT181), EC 2.3.1.15
   Glycerol 3-phosphate + cis-octadec-11-enoyl-[acyl-carrier protein] (n-C18:1) → 1-octadec-11-enoyl-sn-glycerol 3-phosphate + acyl carrier protein  (cytosol)
   Genes: Enterococcus_faecalis_B1678__.RAST.CDS.2208 and Enterococcus_faecalis_B1678__.RAST.CDS.531

59. 1-octadec-7-enoyl-sn-glycerol 3-phosphate O-acyltransferase (n-C18:1) (AGPAT181), EC 2.3.1.51
   1-octadec-11-enoyl-sn-glycerol 3-phosphate + cis-octadec-11-enoyl-[acyl-carrier protein] (n-C18:1) → acyl carrier protein + 1,2-dioctadec-11-enoyl-sn-glycerol 3-phosphate  (cytosol)
   Genes: Enterococcus_faecalis_B1678__.RAST.CDS.3122

60. CDP-diacylglycerol synthetase (n-C18:1) (DASYN181), EC 2.7.7.41
   CTP + proton + 1,2-dioctadec-11-enoyl-sn-glycerol 3-phosphate → CDP-1,2-dioctadec-11-enoylglycerol + Diphosphate  (cytosol)
   Genes: Enterococcus_faecalis_B1678__.RAST.CDS.2975

61. Phosphatidylglycerol synthase (n-C18:1) (PGSA181), EC 2.7.8.5
   CDP-1,2-dioctadec-11-enoylglycerol + Glycerol 3-phosphate → CMP + proton + Phosphatidylglycerophosphate (dioctadec-11-enoyl, n-C18:1)  (cytosol)
   Genes: Enterococcus_faecalis_B1678__.RAST.CDS.563

62. Lysophospholipase L1 (2-acylglycerophosphotidate, n-C18:1) (LPLIPAL1A181), EC 3.1.1.5
   1-octadec-11-enoyl-sn-glycerol 3-phosphate + Water → Glycerol 3-phosphate + proton + octadecenoate (n-C18:1)  (cytosol)
   Genes: Enterococcus_faecalis_B1678__.RAST.CDS.140

63. anteisopentadecanoyl-glycerol-3-phosphate O-acyltransferase (G3PATAI15), EC 2.3.1.15
   fa4coa,Anteiso-C15:0 CoA Anteisopentadecanoyl-CoA + Glycerol 3-phosphate + proton → 1-anteisopentadecanoyl-sn-glycerol 3-phosphate (12-methyl-tetradecanoyl, anteiso-C15) + Coenzyme A  (cytosol)
   Genes: Enterococcus_faecalis_B1678__.RAST.CDS.531 and Enterococcus_faecalis_B1678__.RAST.CDS.2208

64. anteisopentadecanoyl-1-acylglycerol-3-phosphate O-acyltransferase (ACOAAGPATAI15), EC 2.3.1.51
   1-anteisopentadecanoyl-sn-glycerol 3-phosphate (12-methyl-tetradecanoyl, anteiso-C15) + fa4coa,Anteiso-C15:0 CoA Anteisopentadecanoyl-CoA → Coenzyme A + proton + 1,2-dianteisopentadecanoyl-sn-glycerol 3-phosphate (12-methyl-tetradecanoyl, anteiso-C15)  (cytosol)
   Genes: Enterococcus_faecalis_B1678__.RAST.CDS.3122

65. anteisopentadecanoyl-phosphatidate cytidylyltransferase (DASYNAI15), EC 2.7.7.41
   CTP + proton + 1,2-dianteisopentadecanoyl-sn-glycerol 3-phosphate (12-methyl-tetradecanoyl, anteiso-C15) → CDP-1,2-dianteisopentadecanoylglycerol (12-methyl-tetradecanoyl, anteiso-C15) + Diphosphate  (cytosol)
   Genes: Enterococcus_faecalis_B1678__.RAST.CDS.2975

66. anteisopentadecanoyl-CDPdiacylglycerolsn-glycerol-3-phosphate 3-phosphatidyltransferase (PGSAAI15), EC 2.7.8.5
   CDP-1,2-dianteisopentadecanoylglycerol (12-methyl-tetradecanoyl, anteiso-C15) + Glycerol 3-phosphate → CMP + proton + Phosphatidylglycerophosphate (12-methyl-tetradecanoyl, anteiso-C15)  (cytosol)
   Genes: Enterococcus_faecalis_B1678__.RAST.CDS.563

67. anteisoheptadecanoyl-glycerol-3-phosphate O-acyltransferase (G3PATAI17), EC 2.3.1.15
   fa12coa,Anteiso-C17:0 CoA Anteisoheptadecanoyl-CoA + Glycerol 3-phosphate → 1-anteisoheptadecanoyl-sn-glycerol 3-phosphate (14-methyl-hexadecanoyl, anteiso-C17) + Coenzyme A  (cytosol)
   Genes: Enterococcus_faecalis_B1678__.RAST.CDS.531 and Enterococcus_faecalis_B1678__.RAST.CDS.2208

68. anteisoheptadecanoyl-1-acylglycerol-3-phosphate O-acyltransferase (ACOAAGPATAI17), EC 2.3.1.51
   1-anteisoheptadecanoyl-sn-glycerol 3-phosphate (14-methyl-hexadecanoyl, anteiso-C17) + fa12coa,Anteiso-C17:0 CoA Anteisoheptadecanoyl-CoA → Coenzyme A + 1,2-dianteisoheptadecanoyl-sn-glycerol 3-phosphate (14-methyl-hexadecanoyl, anteiso-C17)  (cytosol)
   Genes: Enterococcus_faecalis_B1678__.RAST.CDS.3122

69. anteisoheptadecanoyl-phosphatidate cytidylyltransferase (DASYNAI17), EC 2.7.7.41
   CTP + proton + 1,2-dianteisoheptadecanoyl-sn-glycerol 3-phosphate (14-methyl-hexadecanoyl, anteiso-C17) → CDP-1,2-dianteisoheptadecanoylglycerol (14-methyl-hexadecanoyl, anteiso-C17) + Diphosphate  (cytosol)
   Genes: Enterococcus_faecalis_B1678__.RAST.CDS.2975

70. anteisoheptadecanoyl-CDPdiacylglycerolsn-glycerol-3-phosphate 3-phosphatidyltransferase (PGSAAI17), EC 2.7.8.5
   CDP-1,2-dianteisoheptadecanoylglycerol (14-methyl-hexadecanoyl, anteiso-C17) + Glycerol 3-phosphate → CMP + proton + Phosphatidylglycerophosphate (14-methyl-hexadecanoyl, anteiso-C17)  (cytosol)
   Genes: Enterococcus_faecalis_B1678__.RAST.CDS.563

71. anteisoheptadecanoyl-Phosphatidylglycerophosphate phosphohydrolase (PGPPAI17), EC 3.1.3.27
   Water + Phosphatidylglycerophosphate (14-methyl-hexadecanoyl, anteiso-C17) → Phosphatidylglycerol (14-methyl-hexadecanoyl, anteiso-C17) + hydrogenphosphate  (cytosol)

72. anteisoheptadecanoyl-CDPdiacylglycerol-serine O-phosphatidyltransferase (PSSAAI17), EC 2.7.8.8
   CDP-1,2-dianteisoheptadecanoylglycerol (14-methyl-hexadecanoyl, anteiso-C17) + L-serine → CMP + proton + Phosphatidylserine (14-methyl-hexadecanoyl, anteiso-C17)  (cytosol)

73. anteisoheptadecanoyl-phosphatidylserine decarboxylase (PSDAI17), EC 4.1.1.65
   proton + Phosphatidylserine (14-methyl-hexadecanoyl, anteiso-C17) → Carbon dioxide + Phosphatidylethanolamine (14-methyl-hexadecanoyl, anteiso-C17)  (cytosol)

74. isotetradecanoyl-glycerol-3-phosphate O-acyltransferase (G3PATI14), EC 2.3.1.15
   Glycerol 3-phosphate + proton + fa1coa,Iso-C14:0 CoA Isotetradecanoyl-CoA → 1-isotetradecanoyl-sn-glycerol 3-phosphate (12-methyl-tridecanoyl, iso-C14) + Coenzyme A  (cytosol)
   Genes: Enterococcus_faecalis_B1678__.RAST.CDS.531 and Enterococcus_faecalis_B1678__.RAST.CDS.2208

75. isotetradecanoyl-1-acylglycerol-3-phosphate O-acyltransferase (ACOAAGPATI14), EC 2.3.1.51
   1-isotetradecanoyl-sn-glycerol 3-phosphate (12-methyl-tridecanoyl, iso-C14) + fa1coa,Iso-C14:0 CoA Isotetradecanoyl-CoA → Coenzyme A + proton + 1,2-diisotetradecanoyl-sn-glycerol 3-phosphate (12-methyl-tridecanoyl, iso-C14)  (cytosol)
   Genes: Enterococcus_faecalis_B1678__.RAST.CDS.3122